Thiamine metabolism in Salmonella enterica subsp enterica serovar Newport str CVM 21539
Subsystem of AGORA2 Salmonella enterica subsp enterica serovar Newport str CVM 21539, a genome-scale metabolic model of Salmonella enterica subsp enterica serovar Newport str CVM 21539, version 2.01. It holds 14 reactions and 20 genes.

1. 4-amino-5-hydroxymethyl-2-methylpyrimidine synthetase (AHMMPS)
   5-amino-1-(5-phospho-D-ribosyl)imidazole + Water -> 4-Amino-5-hydroxymethyl-2-methylpyrimidine + glycolaldehyde + 0.5 O2 + hydrogenphosphate  (cytosol)
   Genes: SEEN539_RS26035
   MetaNetX MNXR80464

2. hydroxymethylpyrimidine kinase (ATP) (HMPK1), EC 2.7.1.49
   4-Amino-5-hydroxymethyl-2-methylpyrimidine + ATP -> 4-Amino-2-methyl-5-phosphomethylpyrimidine + ADP + proton  (cytosol)
   Genes: SEEN539_RS39850
   MetaNetX MNXR2985

3. phosphomethylpyrimidine kinase (PMPK), EC 2.7.4.7
   4-Amino-2-methyl-5-phosphomethylpyrimidine + ATP -> 2-Methyl-4-amino-5-hydroxymethylpyrimidine diphosphate + ADP  (cytosol)
   Genes: 789644.3.3409_18.peg
   MetaNetX MNXR69768

4. thiamine-phosphate diphosphorylase (TMPPP), EC 2.5.1.3
   2-Methyl-4-amino-5-hydroxymethylpyrimidine diphosphate + 4-Methyl-5-(2-phosphoethyl)-thiazole + proton -> Diphosphate + Thiamin monophosphate  (cytosol)
   Genes: SEEN539_RS26040
   MetaNetX MNXR55960

5. thiamine-phosphate kinase (TMPK), EC 2.7.4.16
   ATP + Thiamin monophosphate -> ADP + Thiamine diphosphate  (cytosol)
   Genes: WP_000742083.1 or SEEN539_RS38760

6. Thiamine-phosphate diphosphorylase (TMPPP_1)
   2-Methyl-4-amino-5-hydroxymethylpyrimidine diphosphate + 4-Methyl-5-[2-(phosphonooxy)ethyl]-1,3-thiazole-2-carboxylate + 2 proton <-> Carbon dioxide + Diphosphate + Thiamin monophosphate  (cytosol)
   Genes: 789644.3.482_5.peg

7. 4-amino-2-methyl-5-phosphomethylpyrimidine synthetase (AMPMS2)
   5-amino-1-(5-phospho-D-ribosyl)imidazole + Water + Nicotinamide adenine dinucleotide -> 4-Amino-2-methyl-5-phosphomethylpyrimidine + 2 Formate + 3 proton + Nicotinamide adenine dinucleotide - reduced  (cytosol)
   MetaNetX MNXR68362

8. 4-amino-2-methyl-5-phosphomethylpyrimidine synthetase (AMPMS3)
   5-amino-1-(5-phospho-D-ribosyl)imidazole + S-Adenosyl-L-methionine -> 4-Amino-2-methyl-5-phosphomethylpyrimidine + carbon monoxide + 5-Deoxyadenosine + Formate + 2 proton + L-methionine  (cytosol)
   Genes: 789644.3.481_16.peg

9. tRNA uracil 4-sulfurtransferase (THII)
   Adenylyl-[ThiS protein] + S-sulfanylcysteine-[IscS protein] + Nicotinamide adenine dinucleotide phosphate - reduced <-> AMP + HS-[IscS protein] + Nicotinamide adenine dinucleotide phosphate + Thiocarboxy-[ThiS protein]  (cytosol)
   Genes: 789644.3.3166_21.peg

10. Thiazole synthase (DXYTST)
   1-deoxy-D-xylulose 5-phosphate + Iminoglycine + Thiocarboxy-[ThiS protein] <-> 2-[(2R,5Z)-2-Carboxy-4-methylthiazol-5(2H)-ylidene]ethyl phosphate + 2 Water + proton + [ThiS protein]  (cytosol)
   Genes: 789644.3.485.peg

11. thiazole phosphate synthesis (THZPSN)
   ATP + L-cysteine + 1-deoxy-D-xylulose 5-phosphate + L-tyrosine -> 4-Hydroxy-benzyl alcohol + 4-Methyl-5-(2-phosphoethyl)-thiazole + L-alanine + AMP + Carbon dioxide + Water + proton + Diphosphate  (cytosol)
   Genes: unknown genes and SEEN539_RS26045 and (WP_001166847.1 or SEEN539_RS26050) and SEEN539_RS26055
   MetaNetX MNXR69971

12. thiamine kinase (TMK), EC 2.7.1.89
   ATP + Thiamin -> ADP + proton + Thiamin monophosphate  (cytosol)
   Genes: SEEN539_RS28410 or WP_001257342.1

13. thiaminase (TMN), EC 3.5.99.2
   Water + Thiamin -> 4-Amino-5-hydroxymethyl-2-methylpyrimidine + 4-Methyl-5-(2-hydroxyethyl)-thiazole + proton  (cytosol)
   Genes: WP_001237062.1 or SEEN539_RS37505
   MetaNetX MNXR5106

14. hydroxyethylthiazole kinase (HETZK), EC 2.7.1.50
   4-Methyl-5-(2-hydroxyethyl)-thiazole + ATP -> 4-Methyl-5-(2-phosphoethyl)-thiazole + ADP + proton  (cytosol)
   Genes: WP_001182166.1 or SEEN539_RS39845
   MetaNetX MNXR2946